Inositol phosphate metabolism in Clostridium botulinum F str Langeland
Subsystem of AGORA2 Clostridium botulinum F str Langeland, a genome-scale metabolic model of Clostridium botulinum F str Langeland, version 2.01. It holds 4 reactions and 5 genes.

- D-2,3-Diketo 4-deoxy-epi-inositol + H2O => 5-Deoxy glucuronic acid + H+ in the cytosol. D-2,3-Dikety 4-deoxy-epi-inisitol dehydratase (EC 3.7.1.22), encoded by CLI_RS05015.
- myo-inositol + NAD+ => 2-Inosose + H+ + NADH in the cytosol. inositol 2 dehydrogenase (EC 1.1.1.18), encoded by CLI_RS15480.
- H2O + myo-inositol hexakisphosphate(12-) <=> myo-inositol 1,3,4,5,6-pentakisphosphate(10-) + phosphate in the cytosol. myo-Inositol-hexakisphosphate 6-phosphohydrolase, encoded by CLI_RS05670 or CLI_RS13705.
- ATP + 1-phosphatidyl-1D-myo-inositol 4-phosphate(3-) <=> ADP + H+ + phosphatidylinositol 4,5-bisphosphate in the cytosol. ATP:1-phosphatidyl-1D-myo-inositol-4-phosphate 5-phosphotransferase, encoded by WP_012099926.1.

Genes: CLI_RS05015, CLI_RS15480, CLI_RS05670, CLI_RS13705, WP_012099926.1